Roseibacterium-elongatum (paromita98/RECONSTRUCTION-OF-GENOME-SCALE-METABOLIC-MODEL): L-isoleucine degradation I
Organism: Roseicyclus elongatus
31 reactions and 6 genes.

reaction | equation | compartment | EC | gene rule | PMID
Succinyl-CoA:acetyl-CoA C-acyltransferase | CoA + 3-Oxoadipyl-CoA -> Acetyl-CoA + Succinyl-CoA | cytosol | 2.3.1.174 | NZ_CP004372_1_2277660_2278862 | -
acetyl-CoA:propanoyl-CoA 2-C-acetyltransferase | Acetyl-CoA + Propionyl-CoA <-> CoA + 2-Methylacetoacetyl-CoA | cytosol | 2.3.1.9, 2.3.1.16 | NZ_CP004372_1_2277660_2278862 | -
(2S,3S)-3-hydroxy-2-methylbutanoyl-CoA:NAD+ oxidoreductase | NAD + 2-methyl-3-hydroxy-butyryl-CoA <-> H+ + NADH + 2-Methylacetoacetyl-CoA | cytosol | 1.1.1.178 | NZ_CP004372_1_2936573_2935983 | -
3-hydroxy-2-methylbutyryl-CoA-dehydrogenase | NAD + 3-Hydroxy-2-methyl-butyryl-CoA <-> 2 H+ + NADH + 2-Methylacetoacetyl-CoA | cytosol | 1.1.1.178 | NZ_CP004372_1_2936573_2935983 | -
butanoyl-CoA:acetyl-CoA C-butanoyltransferase | Acetyl-CoA + Butyryl-CoA <-> CoA + 3-Oxohexanoyl-CoA | cytosol | 2.3.1.9, 2.3.1.16 | NZ_CP004372_1_2277660_2278862 | -
Octanoyl-CoA:acetyl-CoA C-acyltransferase | Acetyl-CoA + Octanoyl-CoA <-> CoA + 3-Oxodecanoyl-CoA | cytosol | 2.3.1.9, 2.3.1.16 | NZ_CP004372_1_2277660_2278862 | -
myristoyl-CoA:acetylCoA C-myristoyltransferase | Acetyl-CoA + Myristoyl-CoA <-> CoA + 3-Oxopalmitoyl-CoA | cytosol | 2.3.1.9, 2.3.1.16 | NZ_CP004372_1_2277660_2278862 | -
Decanoyl-CoA:acetyl-CoA C-acyltransferase | Acetyl-CoA + Decanoyl-CoA <-> CoA + 3-Oxododecanoyl-CoA | cytosol | 2.3.1.9, 2.3.1.16 | NZ_CP004372_1_2277660_2278862 | -
Hexanoyl-CoA:acetyl-CoA C-acyltransferase | Acetyl-CoA + Hexanoyl-CoA <-> CoA + 3-Oxooctanoyl-CoA | cytosol | 2.3.1.9, 2.3.1.16 | NZ_CP004372_1_2277660_2278862 | -
rxn03796 | CoA + Benzoyl acetyl-CoA <-> H+ + Acetyl-CoA + Benzoyl-CoA | cytosol | 2.3.1.9, 2.3.1.16 | NZ_CP004372_1_2277660_2278862 | -
Acyl-CoA:acetyl-CoA C-acyltransferase | Acetyl-CoA + Acyl-CoA <-> CoA + 3-Oxoacyl-CoA | cytosol | 2.3.1.9, 2.3.1.16 | NZ_CP004372_1_2277660_2278862 | -
Lauroyl-CoA:acetyl-CoA C-acyltransferase | Acetyl-CoA + Lauroyl-CoA <-> CoA + 3-Oxotetradecanoyl-CoA | cytosol | 2.3.1.9, 2.3.1.16 | NZ_CP004372_1_2277660_2278862 | -
rxn07681 | Acetyl-CoA + OPC6-CoA <-> CoA + 3-Oxo-OPC8-CoA | cytosol | 2.3.1.9, 2.3.1.16 | NZ_CP004372_1_2277660_2278862 | -
rxn07685 | Acetyl-CoA + OPC4-CoA <-> CoA + 3-Oxo-OPC6-CoA | cytosol | 2.3.1.9, 2.3.1.16 | NZ_CP004372_1_2277660_2278862 | -
rxn07689 | Acetyl-CoA + (+)-7-Isojasmonic acid CoA <-> CoA + 3-Oxo-OPC4-CoA | cytosol | 2.3.1.9, 2.3.1.16 | NZ_CP004372_1_2277660_2278862 | -
rxn07727 | Acetyl-CoA + (4Z,7Z,10Z,13Z,16Z,19Z)-Docosahexaenoyl-CoA <-> CoA + (6Z,9Z,12Z,15Z,18Z,21Z)-3-Oxotetracosahexa-6,9,12,15,18,21-enoyl-CoA | cytosol | 2.3.1.9, 2.3.1.16 | NZ_CP004372_1_2277660_2278862 | -
rxn07743 | Acetyl-CoA + (4Z,7Z,10Z,13Z,16Z)-Docosapentaenoyl-CoA <-> CoA + (6Z,9Z,12Z,15Z,18Z)-3-Oxotetracosapenta-6,9,12,15,18-enoyl-CoA | cytosol | 2.3.1.9, 2.3.1.16 | NZ_CP004372_1_2277660_2278862 | -
7-methyl-3-oxo-6-octenoyl-CoA:acetyl-CoA C-acyltransferase | CoA + 7-Methyl-3-oxo-6-octenoyl-CoA <-> Acetyl-CoA + 5-Methylhex-4-enoyl-CoA | cytosol | 2.3.1.9, 2.3.1.16 | NZ_CP004372_1_2277660_2278862 | -
3-methylcrotonyl-CoA:acetyl-CoA C-acyltransferase | CoA + 5-Methyl-3-oxo-4-hexenoyl-CoA <-> H+ + Acetyl-CoA + Dimethylacryloyl-CoA | cytosol | 2.3.1.9, 2.3.1.16 | NZ_CP004372_1_2277660_2278862 | -
L-Leucine:2-oxoglutarate aminotransferase | 2-Oxoglutarate + L-Leucine <-> L-Glutamate + 4MOP | cytosol | 2.6.1.42 | NZ_CP004372_1_1203467_1204297 | -
L-Valine:2-oxoglutarate aminotransferase | 2-Oxoglutarate + L-Valine <-> L-Glutamate + 3-Methyl-2-oxobutanoate | cytosol | 2.6.1.42 | NZ_CP004372_1_1203467_1204297 | -
L-Isoleucine:2-oxoglutarate aminotransferase | 2-Oxoglutarate + L-Isoleucine <-> L-Glutamate + 3MOP | cytosol | 2.6.1.42 | NZ_CP004372_1_1203467_1204297 | -
(S)-3-methyl-2-oxopentanoate:NAD+ 2-oxidoreductase (CoA-methylbutanoylating) | NAD + CoA + 3MOP -> CO2 + NADH + 2-Methylbutyryl-CoA | cytosol | 1.2.1.25 | NZ_CP004372_1_2116020_2115061 or NZ_CP004372_1_2373350_2372394 or NZ_CP004372_1_3539728_3538763 | -
3-methyl-2-oxobutanoate:NAD+ oxidoreductase (CoA-mehtylpropanoylating) | NAD + CoA + 3-Methyl-2-oxobutanoate -> CO2 + NADH + Isobutyryl-CoA | cytosol | 1.2.1.25 | NZ_CP004372_1_2116020_2115061 or NZ_CP004372_1_2373350_2372394 or NZ_CP004372_1_3539728_3538763 | -
4-methyl-2-oxopentanoate:NAD+ oxidoreductase (CoA-mehtylpropanoylating) | NAD + CoA + 4MOP -> CO2 + NADH + Isovaleryl-CoA | cytosol | 1.2.1.25 | NZ_CP004372_1_2116020_2115061 or NZ_CP004372_1_2373350_2372394 or NZ_CP004372_1_3539728_3538763 | -
(S)-3-Hydroxybutanoyl-CoA hydro-lyase | (S)-3-Hydroxybutyryl-CoA <-> H2O + Crotonyl-CoA | cytosol | 4.2.1.55 | - | -
(3R)-3-Hydroxybutanoyl-CoA hydro-lyase | (R)-3-Hydroxybutanoyl-CoA <-> H2O + Crotonyl-CoA | cytosol | 4.2.1.55 | - | -
rxn03874 | H2O + H+ + Crotonyl-CoA <-> 3-Hydroxybutanoyl-CoA | cytosol | 4.2.1.55 | - | -
2-methyl-branched-chain-acyl-CoA:NAD+ 2-oxidoreductase | H+ + NADH + Tiglyl-CoA -> NAD + 2-Methylbutyryl-CoA | cytosol | 1.3.8.5, 1.3.1.52 | - | -
acetyl-CoA C-acyltransferase, putative / 3-ketoacyl-CoA thiolase, putative | CoA + 3alpha,7alpha-Dihydroxy-5beta-24-oxocholestanoyl-CoA -> Propionyl-CoA + Chenodeoxyglycocholoyl-CoA | cytosol | 2.3.1.9, 2.3.1.16 | NZ_CP004372_1_2277660_2278862 | -
3-ketoacyl-CoA thiolase | CoA + 3-Oxostearoyl-CoA -> H+ + Acetyl-CoA + Palmitoyl-CoA | cytosol | 2.3.1.9, 2.3.1.16 | NZ_CP004372_1_2277660_2278862 | -